Fischerella-sp-NIES-3754 (paromita98/RECONSTRUCTION-OF-GENOME-SCALE-METABOLIC-MODEL): adenine and adenosine salvage I
Organism: an organism or community that the file does not name
15 reactions and 1 gene.

1. Adenosine:phosphate alpha-D-ribosyltransferase, EC 2.4.2.1
   Phosphate + Adenosine <=> Adenine + Ribose 1-phosphate  (cytosol)
   Genes: NZ_AP017305_1_4699021_4699803

2. AMP:diphosphate phospho-D-ribosyltransferase, EC 2.4.2.7
   PRPP + Adenine => PPi + H+ + AMP  (cytosol)

3. Deoxyadenosine:orthophosphate ribosyltransferase, EC 2.4.2.1
   Phosphate + Deoxyadenosine <=> Adenine + deoxyribose-1-phosphate  (cytosol)
   Genes: NZ_AP017305_1_4699021_4699803

4. Deoxyguanosine:orthophosphate ribosyltransferase, EC 2.4.2.1
   Phosphate + Deoxyguanosine <=> Guanine + deoxyribose-1-phosphate  (cytosol)
   Genes: NZ_AP017305_1_4699021_4699803

5. GMP:diphosphate 5-phospho-alpha-D-ribosyltransferase, EC 2.4.2.7
   PRPP + Guanine => PPi + H+ + GMP  (cytosol)

6. guanosine:phosphate alpha-D-ribosyltransferase, EC 2.4.2.1
   Phosphate + Guanosine <=> Ribose 1-phosphate + Guanine  (cytosol)
   Genes: NZ_AP017305_1_4699021_4699803

7. inosine:phosphate alpha-D-ribosyltransferase, EC 2.4.2.1
   Phosphate + Inosine <=> Ribose 1-phosphate + HYXN  (cytosol)
   Genes: NZ_AP017305_1_4699021_4699803

8. Deoxyinosine:orthophosphate ribosyltransferase, EC 2.4.2.1
   Phosphate + Deoxyinosine <=> HYXN + deoxyribose-1-phosphate  (cytosol)
   Genes: NZ_AP017305_1_4699021_4699803

9. deoxyuridine:orthophosphate 2-deoxy-D-ribosyltransferase, EC 2.4.2.1
   Phosphate + Deoxyuridine <=> Uracil + deoxyribose-1-phosphate  (cytosol)
   Genes: NZ_AP017305_1_4699021_4699803

10. purine-nucleoside:phosphate ribosyltransferase, EC 2.4.2.1
   Phosphate + Nebularine <=> Ribose 1-phosphate + Purine  (cytosol)
   Genes: NZ_AP017305_1_4699021_4699803

11. N-Ribosylnicotinamide:orthophosphate ribosyltransferase, EC 2.4.2.1
   Phosphate + N-Ribosylnicotinamide => H+ + Ribose 1-phosphate + Nicotinamide  (cytosol)
   Genes: NZ_AP017305_1_4699021_4699803

12. Nicotinate D-ribonucleoside:orthophosphate ribosyltransferase, EC 2.4.2.1
   Phosphate + Nicotinate D-ribonucleoside => H+ + Ribose 1-phosphate + Niacin  (cytosol)
   Genes: NZ_AP017305_1_4699021_4699803

13. Xanthosine:orthophosphate ribosyltransferase, EC 2.4.2.1
   Phosphate + Xanthosine => Ribose 1-phosphate + XAN  (cytosol)
   Genes: NZ_AP017305_1_4699021_4699803

14. 1-(5'-Phosphoribosyl)-5-amino-4-imidazolecarboxamide:pyrophosphate phosphoribosyltransferase, EC 2.4.2.7
   PRPP + 5-Amino-4-imidazolecarboxyamide => PPi + H+ + AICAR  (cytosol)

15. adenine phosphoribosyltransferase, EC 2.4.2.7
   PPi + H+ + AICAR <=> PRPP + C04051  (cytosol)